One subsystem of AnabaenaPCC7120 (extrevaro/CYANICA), a genome-scale metabolic model of an organism or community that the file does not name: 41 reactions and 15 genes.

1. Acetyl-CoA:carbon-dioxide ligase (ADP-forming), EC 6.4.1.2
   H+ + ATP + Acetyl-CoA + Bicarbonate → ADP + Pi + Malonyl-CoA  (vegetative cell cytoplasm)
   Genes: (all2364 and alr5285) and all5057 and alr0939

2. malonyl-ACP:[acyl-carrier-protein] transferase, EC 2.3.1.39, 2.3.1.85, 2.3.1.86
   Malonyl-CoA + Acyl-carrier protein → CoA + Malonyl-[acyl-carrier protein]  (vegetative cell cytoplasm)
   Genes: alr0240

3. Acyl-[acyl-carrier-protein]:malonyl-[acyl-carrier-protein], EC 2.3.1.179, 2.3.1.180, 2.3.1.41, 2.3.1.85, 2.3.1.86
   Acetyl-[acyl-carrier protein] + Malonyl-[acyl-carrier protein] → CO2 + Acyl-carrier protein + Acetoacetyl-[acp]  (vegetative cell cytoplasm)
   Genes: all4286 or alr0239 or alr3343

4. acetyl-CoA:[acyl-carrier-protein] S-acetyltransferase, EC 2.3.1.180, 2.3.1.85, 2.3.1.86
   Acetyl-CoA + Acyl-carrier protein → CoA + Acetyl-[acyl-carrier protein]  (vegetative cell cytoplasm)
   Genes: alr0239

5. (3R)-3-Hydroxybutanoyl-[acyl-carrier protein]:NADP+ oxidoreductase, EC 1.1.1.100, 2.3.1.85, 2.3.1.86
   NADP+ + (3R)-3-Hydroxybutanoyl-[acyl-carrier protein] ⇌ H+ + NADPH + Acetoacetyl-[acp]  (vegetative cell cytoplasm)
   Genes: alr1894

6. dodecanoyl-[acyl-carrier-protein]:malonyl-[acyl-carrier-protein], EC 2.3.1.179, 2.3.1.180, 2.3.1.41, 2.3.1.85, 2.3.1.86
   Malonyl-[acyl-carrier protein] + Dodecanoyl-[acyl-carrier protein] → CO2 + Acyl-carrier protein + 3-Oxotetradecanoyl-[acp]  (vegetative cell cytoplasm)
   Genes: all4286 or alr3343

7. (3R)-3-Hydroxytetradecanoyl-[acyl-carrier-protein]:NADP+, EC 1.1.1.100, 2.3.1.85, 2.3.1.86
   NADP+ + (3R)-3-Hydroxytetradecanoyl-[acyl-carrier protein] ⇌ H+ + NADPH + 3-Oxotetradecanoyl-[acp]  (vegetative cell cytoplasm)
   Genes: alr1894

8. butyryl-[acyl-carrier protein]:malonyl-[acyl-carrier-protein], EC 2.3.1.179, 2.3.1.180, 2.3.1.41, 2.3.1.85, 2.3.1.86
   Malonyl-[acyl-carrier protein] + Butyryl-[acp] → CO2 + Acyl-carrier protein + 3-Oxohexanoyl-[acp]  (vegetative cell cytoplasm)
   Genes: all4286 or alr3343

9. (3R)-3-Hydroxyhexanoyl-[acyl-carrier-protein]:NADP+ oxidoreductase, EC 1.1.1.100, 2.3.1.85, 2.3.1.86
   NADP+ + (R)-3-Hydroxyhexanoyl-[acp] ⇌ H+ + NADPH + 3-Oxohexanoyl-[acp]  (vegetative cell cytoplasm)
   Genes: alr1894

10. hexanoyl-[acyl-carrier protein]:malonyl-[acyl-carrier-protein], EC 2.3.1.179, 2.3.1.180, 2.3.1.41, 2.3.1.85, 2.3.1.86
   Malonyl-[acyl-carrier protein] + Hexanoyl-[acp] → CO2 + Acyl-carrier protein + 3-Oxooctanoyl-[acp]  (vegetative cell cytoplasm)
   Genes: all4286 or alr3343

11. (3R)-3-Hydroxyoctanoyl-[acyl-carrier-protein]:NADP+ oxidoreductase, EC 1.1.1.100, 2.3.1.85, 2.3.1.86
   NADP+ + (3R)-3-Hydroxyoctanoyl-[acyl-carrier protein] ⇌ H+ + NADPH + 3-Oxooctanoyl-[acp]  (vegetative cell cytoplasm)
   Genes: alr1894

12. Octanoyl-[acyl-carrier protein]:malonyl-[acyl-carrier-protein], EC 2.3.1.179, 2.3.1.180, 2.3.1.41, 2.3.1.85, 2.3.1.86
   Malonyl-[acyl-carrier protein] + Octanoyl-[acp] → CO2 + Acyl-carrier protein + 3-Oxodecanoyl-[acp]  (vegetative cell cytoplasm)
   Genes: all4286 or alr3343

13. (3R)-3-Hydroxydecanoyl-[acyl-carrier-protein]:NADP+ oxidoreductase, EC 1.1.1.100, 2.3.1.85, 2.3.1.86
   NADP+ + (3R)-3-Hydroxydecanoyl-[acyl-carrier protein] ⇌ H+ + NADPH + 3-Oxodecanoyl-[acp]  (vegetative cell cytoplasm)
   Genes: alr1894

14. Decanoyl-[acyl-carrier protein]:malonyl-[acyl-carrier-protein], EC 2.3.1.179, 2.3.1.180, 2.3.1.41, 2.3.1.85, 2.3.1.86
   Malonyl-[acyl-carrier protein] + Decanoyl-[acp] → CO2 + Acyl-carrier protein + 3-Oxododecanoyl-[acp]  (vegetative cell cytoplasm)
   Genes: all4286 or alr3343

15. (3R)-3-Hydroxydodecanoyl-[acyl-carrier-protein]:NADP+ oxidoreductase, EC 1.1.1.100, 2.3.1.85, 2.3.1.86
   NADP+ + (R)-3-Hydroxydodecanoyl-[acp] ⇌ H+ + NADPH + 3-Oxododecanoyl-[acp]  (vegetative cell cytoplasm)
   Genes: alr1894

16. Tetradecanoyl-[acyl-carrier protein]:malonyl-[acyl-carrier-protein], EC 2.3.1.179, 2.3.1.180, 2.3.1.41, 2.3.1.85, 2.3.1.86
   Malonyl-[acyl-carrier protein] + Tetradecanoyl-[acp] → CO2 + Acyl-carrier protein + 3-Oxohexadecanoyl-[acp]  (vegetative cell cytoplasm)
   Genes: all4286 or alr3343

17. (3R)-3-Hydroxypalmitoyl-[acyl-carrier-protein]:NADP+ oxidoreductase, EC 1.1.1.100, 2.3.1.85, 2.3.1.86
   NADP+ + (3R)-3-Hydroxypalmitoyl-[acyl-carrier protein] ⇌ H+ + NADPH + 3-Oxohexadecanoyl-[acp]  (vegetative cell cytoplasm)
   Genes: alr1894

18. 3oxoacyl-acp synthase (c18:0), EC 2.3.1.179, 2.3.1.41
   Malonyl-[acyl-carrier protein] + Hexadecanoyl-[acp] → CO2 + Acyl-carrier protein + 3-Oxostearoyl-[acp]  (vegetative cell cytoplasm)
   Genes: all4286 or alr3343

19. 3oxoacyl-acp reductase (c18:0), EC 1.1.1.100
   H+ + NADPH + 3-Oxostearoyl-[acp] ⇌ NADP+ + (R)-3-Hydroxyoctadecanoyl-[acp]  (vegetative cell cytoplasm)
   Genes: alr1894

20. 3hydroxyacyl-acp dehydratase (c18:0), EC 4.2.1.59
   (R)-3-Hydroxyoctadecanoyl-[acp] ⇌ H2O + (2E)-Octadecenoyl-[acp]  (vegetative cell cytoplasm)
   Genes: alr2271

21. RA0369, EC 1.3.1.10
   H+ + NADPH + (2E)-Octadecenoyl-[acp] ⇌ NADP+ + Octadecanoyl-[acyl-carrier protein]  (vegetative cell cytoplasm)
   Genes: all4391

22. Acyl-[acyl-carrier-protein],hydrogen-donor:oxygen oxidoreductase, EC 1.14.19.1
   H+ + O2 + NADPH + Octadecanoyl-[acyl-carrier protein] ⇌ 2 H2O + NADP+ + Oleoyl-[acyl-carrier protein]  (vegetative cell cytoplasm)
   Genes: all1599 or all4991

23. RA0372, EC 1.14.19.-
   H+ + O2 + NADPH + Oleoyl-[acyl-carrier protein] ⇌ 2 H2O + NADP+ + Linoleoyl-[acyl-carrier protein]  (vegetative cell cytoplasm)
   Genes: all1598

24. RA0373, EC 1.14.19.3
   H+ + O2 + NADPH + Linoleoyl-[acyl-carrier protein] ⇌ 2 H2O + NADP+ + gamma-Linolenoyl-[acyl-carrier protein]  (vegetative cell cytoplasm)
   Genes: all1597

25. RA0374, EC 1.14.19.-
   H+ + O2 + NADPH + Linoleoyl-[acyl-carrier protein] ⇌ 2 H2O + NADP+ + alpha-Linolenoyl-ACP  (vegetative cell cytoplasm)
   Genes: all1597

26. RA0375, EC 1.14.19.3
   H+ + O2 + NADPH + alpha-Linolenoyl-ACP ⇌ 2 H2O + NADP+ + Stearidonoyl-[acyl-carrier protein]  (vegetative cell cytoplasm)
   Genes: all1597

27. (3R)-3-Hydroxybutanoyl-[acyl-carrier-protein] hydro-lyase, EC 2.3.1.85, 2.3.1.86, 4.2.1.59
   (3R)-3-Hydroxybutanoyl-[acyl-carrier protein] ⇌ H2O + But-2-enoyl-[acyl-carrier protein]  (vegetative cell cytoplasm)
   Genes: alr2271

28. Butyryl-[acyl-carrier protein]:malonyl-CoA, EC 2.3.1.85
   NADP+ + Butyryl-[acp] ⇌ H+ + NADPH + But-2-enoyl-[acyl-carrier protein]  (vegetative cell cytoplasm)
   Genes: all4391

29. (3R)-3-Hydroxybutanoyl-[acyl-carrier-protein] hydro-lyase, EC 2.3.1.85, 2.3.1.86, 4.2.1.59
   (3R)-3-Hydroxydecanoyl-[acyl-carrier protein] ⇌ H2O + trans-Dec-2-enoyl-[acp]  (vegetative cell cytoplasm)
   Genes: alr2271

30. Decanoyl-[acyl-carrier protein]:malonyl-CoA, EC 1.3.1.10
   NADP+ + Decanoyl-[acp] ⇌ H+ + NADPH + trans-Dec-2-enoyl-[acp]  (vegetative cell cytoplasm)
   Genes: all4391

31. (3R)-3-Hydroxybutanoyl-[acyl-carrier-protein] hydro-lyase, EC 2.3.1.85, 2.3.1.86, 4.2.1.59
   (3R)-3-Hydroxyoctanoyl-[acyl-carrier protein] ⇌ H2O + trans-Oct-2-enoyl-[acp]  (vegetative cell cytoplasm)
   Genes: alr2271

32. Octanoyl-[acyl-carrier protein]:malonyl-CoA, EC 1.3.1.10
   NADP+ + Octanoyl-[acp] ⇌ H+ + NADPH + trans-Oct-2-enoyl-[acp]  (vegetative cell cytoplasm)
   Genes: all4391

33. (3R)-3-Hydroxypalmitoyl-[acyl-carrier-protein] hydro-lyase, EC 2.3.1.85, 2.3.1.86, 4.2.1.59
   (3R)-3-Hydroxypalmitoyl-[acyl-carrier protein] ⇌ H2O + trans-Hexadec-2-enoyl-[acp]  (vegetative cell cytoplasm)
   Genes: alr2271

34. Hexadecanoyl-[acyl-carrier protein:malonyl-CoA, EC 1.3.1.10
   NADP+ + Hexadecanoyl-[acp] ⇌ H+ + NADPH + trans-Hexadec-2-enoyl-[acp]  (vegetative cell cytoplasm)
   Genes: all4391

35. (3R)-3-Hydroxypalmitoyl-[acyl-carrier-protein] hydro-lyase, EC 2.3.1.85, 2.3.1.86, 4.2.1.59
   (3R)-3-Hydroxytetradecanoyl-[acyl-carrier protein] ⇌ H2O + trans-Tetradec-2-enoyl-[acp]  (vegetative cell cytoplasm)
   Genes: alr2271

36. Tetradecanoyl-[acyl-carrier protein]:malonyl-CoA, EC 1.3.1.10
   NADP+ + Tetradecanoyl-[acp] ⇌ H+ + NADPH + trans-Tetradec-2-enoyl-[acp]  (vegetative cell cytoplasm)
   Genes: all4391

37. Dodecanoyl-[acyl-carrier protein]: malonyl-CoA, EC 1.3.1.10
   NADP+ + Dodecanoyl-[acyl-carrier protein] ⇌ H+ + NADPH + trans-Dodec-2-enoyl-[acp]  (vegetative cell cytoplasm)
   Genes: all4391

38. (3R)-3-Hydroxybutanoyl-[acyl-carrier-protein] hydro-lyase, EC 2.3.1.85, 2.3.1.86, 4.2.1.59
   (R)-3-Hydroxydodecanoyl-[acp] ⇌ H2O + trans-Dodec-2-enoyl-[acp]  (vegetative cell cytoplasm)
   Genes: alr2271

39. (3R)-3-Hydroxybutanoyl-[acyl-carrier-protein] hydro-lyase, EC 2.3.1.85, 2.3.1.86, 4.2.1.59
   (R)-3-Hydroxyhexanoyl-[acp] ⇌ H2O + trans-Hex-2-enoyl-[acp]  (vegetative cell cytoplasm)
   Genes: alr2271

40. Hexanoyl-[acyl-carrier protein]:oxoacyl- and enoyl-reducing and, EC 1.3.1.10
   NADP+ + Hexanoyl-[acp] ⇌ H+ + NADPH + trans-Hex-2-enoyl-[acp]  (vegetative cell cytoplasm)
   Genes: all4391

41. RA0370, EC 1.14.19.1
   H+ + O2 + NADPH + Hexadecanoyl-[acp] ⇌ 2 H2O + NADP+ + Hexadecenoyl-[acyl-carrier protein]  (vegetative cell cytoplasm)
   Genes: all1599 or all4991

Subsystem: Fatty acid biosynthesis